SRR9222101.asm1 (Gibbons-Lab/2021_microbiome_course_data): Phenylalanine, tyrosine and tryptophan biosynthesis
Organism: an organism or community that the file does not name
5 reactions and 3 genes.
The model file names no subsystems; reactions are grouped by the subsystem or pathway that their identifiers have in BiGG, VMH, KEGG or MetaCyc, so a group may be only a fragment of its pathway.

1. ARNO
   L-Arogenate + NAD+ → CO2 + H+ + NADH + L-Tyrosine  (cytosol)
   Genes: k141_33_76

2. L-Arogenate hydro-lyase, EC 4.2.1.51, 4.2.1.91
   L-Arogenate → CO2 + H2O + L-Phenylalanine  (cytosol)
   Genes: k141_33_81

3. C4HP
   3-(4-Hydroxyphenyl)pyruvate + H+ ⇌ 4-Hydroxyphenylacetaldehyde + CO2  (cytosol)

4. Quinate dehydrogenase  NADP
   NADP+ + Quinate ⇌ 3-Dehydroquinate + H+ + NADPH  (cytosol)
   Genes: k141_77_78

5. SKDH_1
   3-Dehydroshikimate + H+ + NADH → NAD+ + Shikimate  (cytosol)
   Genes: k141_77_78

Genes: k141_33_76, k141_33_81, k141_77_78